GCF_041226065.1 (pascalaldo/bigg_models_data): NAD Metabolism
Organism: an organism or community that the file does not name
3 reactions and 5 genes.
The model file names no subsystems; reactions are grouped by the subsystem or pathway that their identifiers have in BiGG, VMH, KEGG or MetaCyc, so a group may be only a fragment of its pathway.

- Deamino-NAD+ + H2O → AMP + 2 H+ + Nicotinate D-ribonucleotide in the cytosol. Deamino-NAD+ nucleotidohydrolase (EC 3.6.1.22, 3.6.1.9), encoded by CLOINNGCF_041226065_03665. KEGG R03004; MetaNetX MNXR97624.
- ATP + Deamino-NAD+ + L-Glutamine + H2O → AMP + L-Glutamate + H+ + NAD+ + Diphosphate in the cytosol. Nicotinate-mononucleotide adenylyltransferase (EC 6.3.5.1), encoded by CLOINNGCF_041226065_07430 or CLOINNGCF_041226065_07665. Rhea 24384, 24385; KEGG R00257; MetaNetX MNXR97678.
- Phosphate + N Ribosylnicotinamide ⇌ H+ + Nicotinamide + Alpha-D-Ribose 1-phosphate in the cytosol. Purine nucleoside phosphorylase (EC 2.4.2.1), encoded by CLOINNGCF_041226065_06890 or CLOINNGCF_041226065_17115. KEGG R02294; MetaNetX MNXR103048.

Genes: CLOINNGCF_041226065_03665, CLOINNGCF_041226065_07430, CLOINNGCF_041226065_07665, CLOINNGCF_041226065_06890, CLOINNGCF_041226065_17115